all_models_refined (auz107/DS_Lab): Reactions with no subsystem
Organism: Rhizobium etli
62 reactions and 61 genes.

1. adenylosuccinate lyase (ADSL1)
   N6-(1,2-Dicarboxyethyl)-AMP → AMP C10H12N5O7P + Fumarate  (cytosol)
   Genes: RHE_CH02273

2. L-3-aminoisobutyrate transaminase (3AIBT)
   glu-L + (S)-Methylmalonate semialdehyde ⇌ L-3-Amino-isobutanoate + 2-Oxoglutarate  (cytosol)
   Genes: RHE_PF00434

3. phosphoserine transaminase reversible (PSERTr)
   glu-L + 3-Phosphohydroxypyruvate ⇌ 2-Oxoglutarate + pser-L  (cytosol)
   Genes: RHE_CH03455

4. Ferredoxin : nadp reductase (FRNDPRR)
   H+ + 2 Ferredoxin (reduced) 2[4Fe-4S] + NADP+ ⇌ 2 Ferredoxin (oxidized) 2[4Fe-4S] + NADPH  (cytosol)
   Genes: RHE_CH02078

5. Ammonium dissociation, extracellular (NH3e)
   Ammonium ⇌ Ammonia + H+  (extracellular space)

6. 1-(5-phosphoribosyl)-5-[(5-phosphoribosylamino)methylideneamino)imidazole-4-carboxamide isomerase (irreversible) (PRMICIi)
   1-(5-Phosphoribosyl)-5-[(5-phosphoribosylamino)methylideneamino]imidazole-4-carboxamide → 5-[(5-phospho-1-deoxyribulos-1-ylamino)methylideneamino]-1-(5-phosphoribosyl)imidazole-4-carboxamide  (cytosol)
   Genes: RHE_CH00043

7. O-Acetyl-L-homoserine acetate-lyase (adding methanethiol) (METACH)
   O Acetyl L homoserine C6H11NO4 + Hydrogen sulfide ⇌ H+ + Acetate + hcys-L  (cytosol)
   Genes: RHE_CH01577

8. metb1 (rev) (METB1r)
   O Acetyl L homoserine C6H11NO4 + cys-L ⇌ H+ + Acetate + cyst-L  (cytosol)
   Genes: RHE_PF00019 or RHE_PE00244 or RHE_PF00461 or RHE_CH00522

9. O-Succinyl-L-homoserine succinate-lyase (adding cysteine) (SHSly_2)
   hs- + O-Succinyl-L-homoserine ⇌ Succinate + hcys-L  (cytosol)
   Genes: RHE_CH00522 or RHE_PF00019 or RHE_PE00244 or RHE_PF00461

10. proline racemase (PROL_RA)
   pro-L → pro-D  (cytosol)
   Genes: RHE_PF00391

11. aspartate dehydrogenase (ASDH)
   H+ + NADH + Ammonium + Oxaloacetate → H2O + asp-L + NAD+  (cytosol)

12. Wildtype Objective Function (OF14e_Retli)
   asp-L + ala-L + Ammonium + Glycogen C6H10O5 + lys-L + Poly-beta-hydroxybutyrate →  (cytosol)

13. Objective Function w/out PHB (OF14ae_Retli (OF with phb deletion))
   asp-L + ala-L + Ammonium + Glycogen C6H10O5 + lys-L →  (cytosol)

14. Objective Function w/out Glycogen (OF14be_Retli (OF with glycogen deletion))
   asp-L + ala-L + Ammonium + lys-L + Poly-beta-hydroxybutyrate →  (cytosol)

15. Objective Function w/out PHB and Glycogen (OF14ce_Retli (OF with phb and glycogen deletion))
   asp-L + ala-L + Ammonium + lys-L →  (cytosol)

16. aminocyclopropanecarboxylate oxidase (AMCPC)
   1acpr1cx + ascb-L + O2 → CO2 + 2 H2O + Hydrogen cyanide + Dehydroascorbate + ethy  (cytosol)

17. Fatty acids oxidation (FA05)
   9 H2O + 9 NAD+ + ATP C10H12N5O13P3 + 10 CoA + 9 FAD + eico → AMP C10H12N5O7P + 9 H+ + 9 NADH + Diphosphate + 10 Acetyl-CoA + 9 FADH2  (cytosol)

18. malate synthase (MALS_rhizobia)
   H2O + Acetyl-CoA + Glyoxylate ⇌ H+ + mal-L + CoA  (cytosol)
   Genes: RHE_CH00052

19. Fatty acid oxidation (FAO7)
   8 H2O + 7 NAD+ + ATP C10H12N5O13P3 + 7 CoA + 7 FAD + Heptadecanoate C170 C17H33O2 → AMP C10H12N5O7P + 8 H+ + 7 NADH + Diphosphate + 7 Acetyl-CoA + 7 FADH2 + Propionate (n-C3:0)  (cytosol)

20. glutamine-glyoxylate Transaminase (GTr_Retli)
   H+ + gln-L + Glyoxylate ⇌ Glycine + 2oxgltrm  (cytosol)

21. glutamine-pyruvate aminotransferase (GPAT_Rhizobium)
   H+ + gln-L + Pyruvate ⇌ ala-L + 2oxgltrm  (cytosol)

22. amidase (AMID6)
   H2O + 2oxgltrm → 2-Oxoglutarate + H+ + Ammonium  (cytosol)

23. L-allo-Threonine Aldolase (THRA2r)
   athr-L ⇌ Glycine + Acetaldehyde  (cytosol)
   Genes: RHE_CH03568

24. L-serine deaminase (rev) (SERD_Lr)
   ser-L ⇌ Ammonium + Pyruvate  (cytosol)
   Genes: RHE_CH02214 or RHE_PF00182 or RHE_CH04092 or RHE_CH02027 or RHE_CH01759 or RHE_CH03537

25. dATP:pyruvate O2-phosphotransferase (PYOPT)
   H+ + Phosphoenolpyruvate + DADP C10H12N5O9P2 ⇌ Pyruvate + DATP C10H12N5O12P3  (cytosol)
   Genes: RHE_CH03542

26. CDP-diacylglycerol-serine O-phosphatidyltransferase (PSSYNi)
   ser-L + cdpdag → 2 H+ + CMP C9H12N3O8P + ps  (cytosol)
   Genes: RHE_CH01410

27. phosphatidylserine decarboxylase (PSD-Rhizobium)
   H+ + ps → CO2 + pe  (cytosol)
   Genes: RHE_CH01411

28. dihydrodipicolinate reductase (NADH) (DHDPRx)
   H+ + NADH + 2,3-Dihydrodipicolinate → NAD+ + 2,3,4,5-Tetrahydrodipicolinate  (cytosol)

29. L-Serine hydro-lyase (adding homocysteine) (SSHy_Rhizobium)
   H+ + ser-L + hs- → H2O + cys-L  (cytosol)
   Genes: RHE_CH01775

30. DNA (cytosine-5-)-methyltransferase (DNAMTn2)
   S-Adenosyl-L-methionine + DNA → H+ + S-Adenosyl-L-homocysteine + DNA 5-methylcytosine  (cytosol)
   Genes: RHE_PF00108

31. nicotinamide-nucleotide adenylyltransferase (NMNATr)
   H+ + ATP C10H12N5O13P3 + NMN C11H14N2O8P ⇌ NAD+ + Diphosphate  (cytosol)
   Genes: RHE_CH04070

32. nitrogenase (NIT)
   16 H2O + 6 Ferredoxin (reduced) 2[4Fe-4S] + 16 ATP C10H12N5O13P3 + Nitrogen → 8 H+ + 6 Ferredoxin (oxidized) 2[4Fe-4S] + 16 Phosphate + 2 Ammonium + 16 ADP C10H12N5O10P2  (cytosol)
   Genes: RHE_PD00201 or RHE_PD00307 or RHE_PD00306 or RHE_PD00202 or RHE_PD00200 or RHE_PD00260 or RHE_PD00308

33. acetoacetyl-CoA synthetase (AACOAT_1)
   ATP C10H12N5O13P3 + CoA + Acetoacetate → AMP C10H12N5O7P + Diphosphate + Acetoacetyl-CoA  (cytosol)
   Genes: RHE_CH00719

34. acetoacetyl-CoA reductase (PHPB)
   H+ + NADPH + Acetoacetyl-CoA ⇌ NADP+ + (R)-3-Hydroxybutyryl-CoA  (cytosol)
   Genes: RHE_CH04019

35. PHB synthase (PHBS)
   (R)-3-Hydroxybutyryl-CoA → CoA + Poly-beta-hydroxybutyrate  (cytosol)

36. PHB depolymerase (PHB_deg_1)
   H2O + 2 Poly-beta-hydroxybutyrate → H+ + 3hbb-RR  (cytosol)

37. hydroxybutyrate-dimer hydrolase; (HBDH)
   H2O + 3hbb-RR ⇌ H+ + 2 (R)-3-Hydroxybutanoate  (cytosol)

38. pantetheine kinase (PTHK)
   ATP C10H12N5O13P3 + Pantetheine → H+ + ADP C10H12N5O10P2 + Pantetheine 4'-phosphate  (cytosol)
   Genes: RHE_CH00040

39. ribokinase reversible (RBKr)
   ATP C10H12N5O13P3 + rib-D ⇌ H+ + ADP C10H12N5O10P2 + Alpha-D-Ribose 5-phosphate  (cytosol)
   Genes: RHE_PC00098 or RHE_CH00409

40. phosphopentomutase (PPMi)
   Alpha-D-Ribose 5-phosphate → Alpha-D-Ribose 1-phosphate  (cytosol)
   Genes: RHE_CH00198 or RHE_CH03597

41. phosphoribosylpyrophosphate synthetase (PRPPSi)
   ATP C10H12N5O13P3 + Alpha-D-Ribose 5-phosphate → AMP C10H12N5O7P + H+ + 5-Phospho-alpha-D-ribose 1-diphosphate  (cytosol)
   Genes: RHE_CH03023

42. ATP phosphoribosyltransferase reversible (ATPPRTr)
   ATP C10H12N5O13P3 + 5-Phospho-alpha-D-ribose 1-diphosphate ⇌ Diphosphate + 1-(5-Phosphoribosyl)-ATP  (cytosol)
   Genes: RHE_CH00823

43. NAPRTase (rev) (NAPRTr)
   H+ + 5-Phospho-alpha-D-ribose 1-diphosphate + Nicotinate ⇌ Diphosphate + Nicotinate D-ribonucleotide  (cytosol)
   Genes: RHE_CH00181

44. guanine phosphoribosyltransferase (GUAPRTr)
   5-Phospho-alpha-D-ribose 1-diphosphate + Guanine ⇌ Diphosphate + GMP C10H12N5O8P  (cytosol)
   Genes: RHE_CH03800 or RHE_CH03035 or RHE_PD00341

45. pyrophosphate phosphoribosyltransferase (PYPRTr)
   5-Phospho-alpha-D-ribose 1-diphosphate + Xanthine ⇌ Diphosphate + Xanthosine 5'-phosphate  (cytosol)
   Genes: RHE_CH03800

46. adenine phosphoribosyltransferase (r) (ADPTr)
   5-Phospho-alpha-D-ribose 1-diphosphate + Adenine ⇌ AMP C10H12N5O7P + Diphosphate  (cytosol)
   Genes: RHE_CH03035 or RHE_PD00341 or RHE_CH03800

47. uracil phosphoribosyltransferase (r) (UPPRTr)
   5-Phospho-alpha-D-ribose 1-diphosphate + Uracil ⇌ Diphosphate + UMP C9H11N2O9P  (cytosol)
   Genes: RHE_CH00196

48. 3-dehydroquinate dehydratase (DHQD)
   3-Dehydroquinate ⇌ H2O + 3-Dehydroshikimate  (cytosol)
   Genes: RHE_CH01931 or RHE_CH01871 or RHE_CH02289

49. prephenate dehydratase (PPNDHr)
   H+ + Prephenate ⇌ CO2 + H2O + Phenylpyruvate  (cytosol)
   Genes: RHE_CH00131

50. tryptophan synthase (indoleglycerol phosphate) (TRPS1r)
   ser-L + C'-(3-Indolyl)-glycerol 3-phosphate ⇌ H2O + trp-L + Glyceraldehyde 3-phosphate  (cytosol)
   Genes: RHE_CH00021

51. L-glutamate 5-semialdehyde dehydratase, reversible (G5SADr)
   L-Glutamate 5-semialdehyde ⇌ H2O + H+ + 1-Pyrroline-5-carboxylate  (cytosol)

52. 1-aminocyclopropane-1-carboxylate endolyase (deaminating) (1ACPCE_Rhizobium)
   H2O + 1acpr1cx → Ammonia + H+ + 2-Oxobutanoate  (cytosol)

53. Guanosine 3'-diphosphate 5'-triphosphate (GDPT)
   H2O + Guanosine 3'-diphosphate 5'-triphosphate ⇌ H+ + Phosphate + Guanosine 3',5'-bis(diphosphate)  (cytosol)
   Genes: RHE_CH00788 or RHE_CH01492

54. 5'-nucleotidase (dAMP) (NTD6r)
   H2O + DAMP C10H12N5O6P ⇌ Phosphate + dad-2  (cytosol)
   Genes: RHE_CH03555

55. phosphoribosylaminoimidazolecarboxamide formyltransferase (AICARTi)
   5-Amino-1-(5-Phospho-D-ribosyl)imidazole-4-carboxamide + 10-Formyltetrahydrofolate → 5,6,7,8-Tetrahydrofolate + 5-Formamido-1-(5-phospho-D-ribosyl)imidazole-4-carboxamide  (cytosol)
   Genes: RHE_CH04107

56. dihydoorotic acid dehydrogenase (DHORD)
   O2 + (S)-Dihydroorotate ⇌ Hydrogen peroxide + Orotate C5H3N2O4  (cytosol)
   Genes: RHE_CH03278 or RHE_CH00540

57. deoxyuridine kinase (GTP:Deoxyuridine) (DURIK2)
   GTP C10H12N5O14P3 + Deoxyuridine → H+ + GDP C10H12N5O11P2 + DUMP C9H11N2O8P  (cytosol)
   Genes: RHE_CH03084

58. acid phosphatase (FMN) (ACP1(FMN))
   H2O + FMN C17H19N4O9P → Phosphate + Riboflavin C17H20N4O6  (cytosol)
   Genes: RHE_CH01827

59. APS-reductase (APS)
   2 Reduced glutathione + Adenosine 5'-phosphosulfate ⇌ AMP C10H12N5O7P + 2 H+ + Oxidized glutathione + Sulfite  (cytosol)

60. ornithine carbamoyltransferase, irreversible (OCBTi)
   Carbamoyl phosphate + Ornithine → H+ + Phosphate + citr-L  (cytosol)

61. isoleucine transaminase (ILETAi)
   glu-L + (S)-3-Methyl-2-oxopentanoate → 2-Oxoglutarate + ile-L  (cytosol)
   Genes: RHE_CH01190 or RHE_CH02730

62. valine transaminase (VALTAi)
   glu-L + 3-Methyl-2-oxobutanoate → 2-Oxoglutarate + val-L  (cytosol)
   Genes: RHE_CH01190 or RHE_CH02730